Intracellular demand in an organism or community that the file does not name
Subsystem of bg11-EX_photon_e478.046-treatment_0h_30Context_Model (extrevaro/e-merlin), a genome-scale metabolic model of an organism or community that the file does not name. It holds 1 reaction.
The model file names no subsystems; reactions are grouped by the subsystem or pathway that their identifiers have in BiGG, VMH, KEGG or MetaCyc, so a group may be only a fragment of its pathway.

Boundary reactions, cytosol, leaves the system: 5-Methylthio-5-deoxy-D-ribulose 1-phosphate.